One subsystem of Results_151006_Anaerobic_0.25_iMM904_NADcorrected_1127_FTHFLm (tlawrence3/Tasmanian-Devil), a genome-scale metabolic model of Saccharomyces cerevisiae S288C: 4 reactions and 4 genes.
The model file names no subsystems; reactions are grouped by the subsystem or pathway that their identifiers have in BiGG, VMH, KEGG or MetaCyc, so a group may be only a fragment of its pathway.

- Acetyl_CoA + 9 H + 3 Malonyl_CoA + 6 Nicotinamide adenine dinucleotide phosphate reduced → 3 CO2 + 3 Coenzyme_A + 3 H2O + 6 NADP+ + Octanoyl CoA n C80CoA in the cytosol. Fatty acyl CoA synthase  n C80CoA   lumped reaction (EC 2.3.1.86), encoded by ACB1 [YGR037C] and ACC1 [YNR016C] and (FAS1 [YKL182W] and FAS2 [YPL231W]).
- 3 H + Malonyl_CoA + 2 Nicotinamide adenine dinucleotide phosphate reduced + Octanoyl CoA n C80CoA → CO2 + Coenzyme_A + Decanoyl CoA n C100CoA + H2O + 2 NADP+ in the cytosol. Fatty acyl CoA synthase  n C100CoA (EC 2.3.1.86), encoded by ACB1 [YGR037C] and ACC1 [YNR016C] and (FAS1 [YKL182W] and FAS2 [YPL231W]).
- Decanoyl CoA n C100CoA + 3 H + Malonyl_CoA + 2 Nicotinamide adenine dinucleotide phosphate reduced → CO2 + Coenzyme_A + Dodecanoyl CoA n C120CoA + H2O + 2 NADP+ in the cytosol. Fatty acyl CoA synthase  n C120CoA (EC 2.3.1.86), encoded by ACB1 [YGR037C] and ACC1 [YNR016C] and (FAS1 [YKL182W] and FAS2 [YPL231W]).
- Dodecanoyl CoA n C120CoA + 3 H + Malonyl_CoA + 2 Nicotinamide adenine dinucleotide phosphate reduced → CO2 + Coenzyme_A + H2O + 2 NADP+ + Tetradecanoyl CoA n C140CoA in the cytosol. Fatty acyl CoA synthase  n C140CoA (EC 2.3.1.86), encoded by ACB1 [YGR037C] and ACC1 [YNR016C] and (FAS1 [YKL182W] and FAS2 [YPL231W]).

Subsystem: Fatty acid elongation